L-serine degradation in an organism or community that the file does not name
Subsystem of miBC2022_Pumilibacter_muris_CLA_AA_M08-draft (thh32/MiMiC2), a genome-scale metabolic model of an organism or community that the file does not name. It holds 3 reactions and 1 gene.

1. L-serine ammonia-lyase (rxn00165_c0), EC 4.3.1.19, 4.2.1.16
   L-Serine => Pyruvate + NH3  (cytosol)
   Genes: NODE_7_length_161188_cov_341.758775_31068_32264

2. L-Serine hydro-lyase (deaminating) (rxn00426_c0), EC 4.3.1.17, 4.2.1.13
   L-Serine <=> H2O + Dehydroalanine  (cytosol)
   Genes: NODE_7_length_161188_cov_341.758775_31068_32264

3. 2-Aminoacrylate aminohydrolase (rxn14245_c0), EC 4.3.1.17, 4.2.1.13
   H2O + Dehydroalanine => Pyruvate + NH3  (cytosol)
   Genes: NODE_7_length_161188_cov_341.758775_31068_32264